tarmodelcandida_based on seq (hongzhonglu/AlphaGEM): Arginine and proline metabolism
Organism: an organism or community that the file does not name
27 reactions and 16 genes.

1. adenosylmethionine decarboxylase, EC 4.1.1.50
   H+ + S-adenosyl-L-methionine => CO2 + S-adenosylmethioninamine  (cytosol)
   Genes: A0A1D8PMZ8
   Evidence: PMID 3087344

2. spermidine synthase, EC 2.5.1.16
   putrescine + S-adenosylmethioninamine => 5'-S-methyl-5'-thioadenosine + H+ + spermidine  (cytosol)
   Genes: Q59Z50

3. deoxyhypusine synthase, cytosolic/mitochondrial, EC 2.5.1.46
   H2O [cytosol] + spermidine [cytosol] + ubiquinone-6 [mitochondrion] => 4-aminobutanal [cytosol] + trimethylenediamine [cytosol] + ubiquinol-6 [mitochondrion]
   Genes: A0A1D8PJD2

4. 4-Aminobutyraldehyde:NAD+ oxidoreductase, EC 1.2.1.3
   4-aminobutanal + H2O + NADP(+) <=> gamma-aminobutyrate + 2 H+ + NADPH  (cytosol)
   Genes: A0A1D8PC76
   Note: added after new annotation (PR #142)

5. 4-aminobutanal:NAD+ 1-oxidoreductase; 4-aminobutyraldehyde:NAD+ oxidoreductase, EC 1.2.1.3
   4-aminobutanal + H2O + NAD => gamma-aminobutyrate + 2 H+ + NADH  (cytosol)
   Genes: A0A1D8PC76
   Note: added after new annotation (PR #142)

6. spermidine acetyltransferase
   acetyl-CoA + spermidine => CoA + H+ + N(1)-acetylspermidine  (cytosol)

7. polyamine oxidase, EC 1.5.3.17
   H2O + N(1)-acetylspermidine + oxygen => 3-aminopropanal + hydrogen peroxide + N-acetylputrescine  (cytosol)
   Genes: P31225
   Evidence: PMID 12670477

8. amidase, EC 6.3.5.7
   4-guanidinobutanamide + H2O => 4-guanidinobutanoic acid + ammonium  (cytosol)
   Genes: A0A1D8PPY3 or Q5AK64

9. L-1-pyrroline-3-hydroxy-5-carboxylate dehydrogenase, EC 1.2.1.88
   1-pyrroline-3-hydroxy-5-carboxylic acid + 2 H2O + NAD <=> erythro-4-hydroxy-L-glutamic acid + H+ + NADH  (mitochondrion)
   Genes: Q5AK46

10. L-4-hydroxyglutamate semialdehyde dehydrogenase, EC 1.2.1.88
   H2O + L-4-hydroxyglutamic semialdehyde + NAD <=> erythro-4-hydroxy-L-glutamic acid + 2 H+ + NADH  (mitochondrion)
   Genes: Q5AK46

11. L-erythro-4-hydroxyglutamate:2-oxoglutarate aminotransferase, EC 2.6.1.1
   2-oxoglutarate + erythro-4-hydroxy-L-glutamic acid => 4-hydroxy-2-oxoglutarate + L-glutamate  (cytosol)
   Genes: A0A1D8PHC9

12. glutamate 5-kinase, EC 2.7.2.11
   ATP + L-glutamate => ADP + L-gamma-glutamyl phosphate  (cytosol)
   Genes: A0A1D8PU95

13. glutamate-5-semialdehyde dehydrogenase, EC 1.2.1.41
   H+ + L-gamma-glutamyl phosphate + NADPH => L-glutamic 5-semialdehyde + NADP(+) + phosphate  (cytosol)
   Genes: Q5ADR2

14. L-glutamate 5-semialdehyde dehydratase
   L-glutamic 5-semialdehyde <=> 1-pyrroline-5-carboxylate + H+ + H2O  (cytosol)

15. pyrroline-5-carboxylate reductase, EC 1.5.1.2
   1-pyrroline-5-carboxylate + 2 H+ + NADPH => L-proline + NADP(+)  (cytosol)
   Genes: A0A1D8PKZ7

16. L-erythro-4-hydroxyglutamate:2-oxoglutarate aminotransferase, EC 2.6.1.1
   2-oxoglutarate + erythro-4-hydroxy-L-glutamic acid => 4-hydroxy-2-oxoglutarate + L-glutamate  (compartment p)
   Genes: A0A1D8PHC9

17. L-hydroxyproline reductase (NADP), EC 1.5.1.2
   1-pyrroline-3-hydroxy-5-carboxylic acid + 2 H+ + NADPH => NADP(+) + trans-4-hydroxy-L-proline  (cytosol)
   Genes: A0A1D8PKZ7

18. ornithine decarboxylase, EC 4.1.1.17
   H+ + ornithine => CO2 + putrescine  (cytosol)
   Genes: P78599

19. ornithine transaminase, EC 2.6.1.13
   2-oxoglutarate + ornithine => L-glutamate + L-glutamic 5-semialdehyde  (cytosol)
   Genes: A0A1D8PL14

20. poylamine oxidase, EC 1.5.3.17
   H2O + oxygen + spermine => 3-aminopropanal + hydrogen peroxide + spermidine  (cytosol)
   Genes: P31225
   Evidence: PMID 12670477

21. proline oxidase (NAD), EC 1.5.5.2
   FAD + L-proline => 1-pyrroline-5-carboxylate + FADH2  (mitochondrion)
   Genes: A0A1D8PNH4

22. diamine transaminase
   acetyl-CoA + spermine => CoA + H+ + N(1)-acetylspermine  (cytosol)
   Genes: A0A1D8PFY0

23. poylamine oxidase, EC 1.5.3.17
   H2O + N(1)-acetylspermine + oxygen => 3-aminopropanal + hydrogen peroxide + N(1)-acetylspermidine  (cytosol)
   Genes: P31225
   Evidence: PMID 12670477

24. L-1-pyrroline-3-hydroxy-5-carboxylate spontaneous conversion to L-4-hydroxyglutamate semialdehyde
   1-pyrroline-3-hydroxy-5-carboxylic acid + H+ + H2O => L-4-hydroxyglutamic semialdehyde  (mitochondrion)

25. N4-Acetylaminobutanal:NAD+ oxidoreductase, EC 1.2.1.3
   H2O + NAD + N4-Acetylaminobutanal <=> 2 H+ + NADH + 4-Acetamidobutanoate  (cytosol)
   Genes: A0A1D8PC76
   Note: added after new annotation (PR #142)

26. R07420
   N-phosphocreatine => phosphate + creatinine  (cytosol)
   Note: added after the Biolog update (PR #149); seed:rxn05129;N-phosphocreatine_P Source

27. ATP:L-arginine Nomega-phosphotransferase, EC 2.7.3.3
   ADP + H+ + N(omega)-phospho-L-arginine <=> ATP + L-arginine  (cytosol)
   Note: added after the Biolog update (PR #149); rhea:22940;N(omega)-phospho-L-arginine_P Source